One subsystem of KBase model GCF_000212395.1, a genome-scale metabolic model of Thermodesulfobium narugense DSM 14796: 6 reactions and 9 genes.
The model file names no subsystems; reactions are grouped by the subsystem or pathway that their identifiers have in BiGG, VMH, KEGG or MetaCyc, so a group may be only a fragment of its pathway.

1. D-ribose-5-phosphate aldose-ketose-isomerase, EC 5.3.1.6
   ribose-5-phosphate <-> D-Ribulose5-phosphate  (cytosol)
   Genes: THENA_RS02170

2. D-Ribulose-5-phosphate 3-epimerase, EC 5.1.3.1
   D-Ribulose5-phosphate <-> D-Xylulose5-phosphate  (cytosol)
   Genes: THENA_RS02175

3. Sedoheptulose-7-phosphate:D-glyceraldehyde-3-phosphate glycolaldehyde transferase, EC 2.2.1.1
   Glyceraldehyde3-phosphate + Sedoheptulose7-phosphate <-> ribose-5-phosphate + D-Xylulose5-phosphate  (cytosol)
   Genes: (THENA_RS03915 and THENA_RS02150) or (THENA_RS03910 and THENA_RS02145)

4. ATP:D-ribose-5-phosphate diphosphotransferase, EC 2.7.6.1
   ATP + ribose-5-phosphate <-> AMP + H+ + PRPP  (cytosol)
   Genes: THENA_RS01235

5. D-Xylulose 5-phosphate D-glyceraldehyde-3-phosphate-lyase (adding phosphate; acetyl-phosphate-forming), EC 4.1.2.22, 4.1.2.9
   Phosphate + D-Xylulose5-phosphate -> H2O + Glyceraldehyde3-phosphate + Acetylphosphate  (cytosol)

6. sedoheptulose-7-phosphate:D-glyceraldehyde-3-phosphate glyceronetransferase, EC 2.2.1.2
   Glyceraldehyde3-phosphate + Sedoheptulose7-phosphate <-> D-fructose-6-phosphate + D-Erythrose4-phosphate  (cytosol)
   Genes: THENA_RS06050 and THENA_RS02130

Genes: THENA_RS02170, THENA_RS02175, THENA_RS06050, THENA_RS02130, THENA_RS01235, THENA_RS03915, THENA_RS02150, THENA_RS03910, THENA_RS02145

Subsystem: Pentose phosphate pathway